Lactobacillus plantarum strain 2003wt genome assembly (Tjmoutinho/Lactobacillus): Valine, leucine and isoleucine degradation
Organism: Lactiplantibacillus plantarum
3 reactions and 1 gene.
The model file names no subsystems; reactions are grouped by the subsystem or pathway that their identifiers have in BiGG, VMH, KEGG or MetaCyc, so a group may be only a fragment of its pathway.

1. L-Isoleucine:2-oxoglutarate aminotransferase, EC 2.6.1.42
   2-Oxoglutarate + L-Isoleucine <-> L-Glutamate + 3MOP  (cytosol)
   Genes: 1590_._550_._peg_._316

2. L-Valine:2-oxoglutarate aminotransferase, EC 2.6.1.42, 2.6.1.6
   2-Oxoglutarate + L-Valine <-> L-Glutamate + 3-Methyl-2-oxobutanoate  (cytosol)
   Genes: 1590_._550_._peg_._316

3. L-Leucine:2-oxoglutarate aminotransferase, EC 2.6.1.42, 2.6.1.6, 2.6.1.67
   2-Oxoglutarate + L-Leucine <-> L-Glutamate + 4MOP  (cytosol)
   Genes: 1590_._550_._peg_._316